One subsystem of bin13.mdl (vicru93/Community-scale-metabolic-modelling-in-AD), a genome-scale metabolic model of an organism or community that the file does not name: 8 reactions and 8 genes.
The model file names no subsystems; reactions are grouped by the subsystem or pathway that their identifiers have in BiGG, VMH, KEGG or MetaCyc, so a group may be only a fragment of its pathway.

- NADP + 5-Methyltetrahydrofolate ⇌ NADPH + H+ + 5-10-Methylenetetrahydrofolate in the cytosol. 5-methyltetrahydrofolate:NADP+ oxidoreductase (EC 1.5.1.20), encoded by bin13.fa_assembly.RAST.CDS.3195_mRNA and bin13.fa_assembly.RAST.CDS.3195.
- NADP + 5-10-Methylenetetrahydrofolate ⇌ NADPH + 5-10-Methenyltetrahydrofolate in the cytosol. 5,10-methylenetetrahydrofolate:NADP+ oxidoreductase (EC 1.5.1.5), encoded by bin13.fa_assembly.RAST.CDS.1938.
- H2O + 5-10-Methenyltetrahydrofolate ⇌ H+ + 10-Formyltetrahydrofolate in the cytosol. 5,10-Methenyltetrahydrofolate 5-hydrolase(decyclizing) (EC 3.5.4.9), encoded by bin13.fa_assembly.RAST.CDS.1938.
- 2 H+ + Tetrahydrofolate + N-Formyl-GAR ⇌ H2O + 5-10-Methenyltetrahydrofolate + GAR in the cytosol. rxn03005 (EC 2.1.2.2), encoded by bin13.fa_assembly.RAST.CDS.1941 and bin13.fa_assembly.RAST.CDS.1941_mRNA.
- H2O + 5-10-Methenyltetrahydrofolate ⇌ H+ + 5-Formyltetrahydrofolate in the cytosol. S-Aminomethyldihydrolipoylprotein:(6S)-tetrahydrofolate aminomethyltransferase (ammonia-forming) (EC 2.1.2.10), encoded by bin13.fa_assembly.RAST.CDS.1939_mRNA and bin13.fa_assembly.RAST.CDS.1939.
- NAD + 5-Methyltetrahydrofolate ⇌ NADH + H+ + 5-10-Methylenetetrahydrofolate in the cytosol. 5-methyltetrahydrofolate:NAD+ oxidoreductase (EC 1.5.1.20), encoded by bin13.fa_assembly.RAST.CDS.3195_mRNA and bin13.fa_assembly.RAST.CDS.3195.
- NADP + Tetrahydrofolate ⇌ NADPH + H+ + Dihydrofolate in the cytosol. 5,6,7,8-Tetrahydrofolate:NADP+ oxidoreductase (EC 1.5.1.3), encoded by bin13.fa_assembly.RAST.CDS.1936.
- NADP + Dihydrofolate ⇌ NADPH + H+ + Folate in the cytosol. Dihydrofolate:NADP+ oxidoreductase (EC 1.5.1.3), encoded by bin13.fa_assembly.RAST.CDS.1936.

Subsystem: One carbon pool by folate